# De Novo Triacylglycerol Biosynthesis TG(a-25:0/17:0/17:0) (SMP0110767, PW111810)

Organism: Bos taurus
Category: Metabolic
Propagated by homology from PW039819

## Summary
A triglyceride (TG, triacylglycerol, TAG, or triacylglyceride) is an ester derived from glycerol and three fatty acids. Triglycerides are the main constituents of body fat in humans and other animals, as well as vegetable fat. They are also present in the blood to enable the bidirectional transference of adipose fat and blood glucose from the liver, and are a major component of human skin oils (Wikipedia). De novo biosynthesis of triglycerides is also known as the phosphatidic acid pathway, and it is mainly associated with the liver and adipose tissue. All membrane-localized enzymes are coloured dark green in the image. First, dihydroxyacetone phosphate (or glycerone phosphate) from glycolysis is used by the cytosolic enzyme glycerol-3-phosphate dehydrogenase [NAD(+)] to synthesize sn-glycerol 3-phosphate. Second, the mitochondrial outer membrane enzyme glycerol-3-phosphate acyltransferase esterifies an acyl-group to the sn-1 position of sn-glycerol 3-phosphate to form 1-acyl-sn-glycerol 3-phosphate (lysophosphatidic acid or LPA). The next three steps are localized to the endoplasmic reticulum membrane. The enzyme 1-acyl-sn-glycerol-3-phosphate acyltransferase converts LPA into phosphatidic acid (1,2-diacyl-sn-glycerol 3-phosphate) by esterifying an acyl-group to the sn-2 position of the glycerol backbone. Next, magnesium-dependent phosphatidate phosphatase catalyzes the conversion of phosphatidic acid into diacylglycerol. Last, the enzyme diacylglycerol O-acyltransferase synthesizes triacylglycerol from diacylglycerol and a fatty acyl-CoA.

## Reactions and transport
1. NADH + Dihydroxyacetone phosphate + Hydrogen Ion => NAD + Glycerol 3-phosphate; enzyme: Glycerol-3-phosphate dehydrogenase [NAD(+)], cytoplasmic (GPD1)
2. Anteisopentacosanoyl-CoA + Glycerol 3-phosphate => Coenzyme A + LPA(a-25:0/0:0); enzyme: Dihydroxyacetone phosphate acyltransferase (GNPAT)
3. Transport: LPA(a-25:0/0:0) [Mitochondrial Outer Membrane] => LPA(a-25:0/0:0) [Endoplasmic Reticulum Membrane]
4. LPA(a-25:0/0:0) + Heptadecanoyl-CoA => Coenzyme A + PA(a-25:0/17:0); enzyme: 1-acyl-sn-glycerol-3-phosphate acyltransferase alpha (AGPAT1)
5. Water + PA(a-25:0/17:0) => DG(a-25:0/17:0/0:0) + Phosphate; enzyme: Lipin 1 (LPIN1)
6. DG(a-25:0/17:0/0:0) + Heptadecanoyl-CoA => Coenzyme A + TG(a-25:0/17:0/17:0); enzyme: Diacylglycerol O-acyltransferase 1 (DGAT1)

## Linked pathways
Glycolysis via Dihydroxyacetone phosphate

## Proteins
Glycerol-3-phosphate dehydrogenase [NAD(+)], cytoplasmic (GPD1, Q5EA88); Dihydroxyacetone phosphate acyltransferase (GNPAT, A4IF87); Lipin 1 (LPIN1, E1BPE8); Diacylglycerol O-acyltransferase 1 (DGAT1, Q8MK44); 1-acyl-sn-glycerol-3-phosphate acyltransferase alpha (AGPAT1, Q95JH2)

## Metabolites
Anteisopentacosanoyl-CoA; Coenzyme A; DG(a-25:0/17:0/0:0); Dihydroxyacetone phosphate; Glycerol 3-phosphate; Heptadecanoyl-CoA; Hydrogen Ion; LPA(a-25:0/0:0); NAD; NADH; PA(a-25:0/17:0); Phosphate; TG(a-25:0/17:0/17:0); Water

## References
PMID 8944226